One subsystem of Path2Models BMID000000142610, a genome-scale metabolic model of Salmonella enterica subsp. enterica serovar Typhimurium str. U288: 1 reaction and 4 genes.
The model assigns no subsystems; reactions are grouped by the KEGG pathway of their KEGG reaction, so a group may be only a fragment of its pathway. Arrows are two-way because the pipeline did not curate directions.

1. Acetyl-CoA:carbon-dioxide ligase (ADP-forming), EC 6.4.1.2
   H(+) + malonyl-CoA(5-) + ADP + phosphate <=> acetyl-CoA(4-) + ATP + bicarbonate  (intracellular)
   Genes: STU288_01170 or STU288_08215 or STU288_17120 or STU288_17125

Subsystem: Tetracycline biosynthesis